One subsystem of Path2Models BMID000000140386, a genome-scale metabolic model of Deinococcus deserti (strain VCD115 / DSM 17065 / LMG 22923): 4 reactions and 13 genes.
The model assigns no subsystems; reactions are grouped by the KEGG pathway of their KEGG reaction, so a group may be only a fragment of its pathway. Arrows are two-way because the pipeline did not curate directions.

- H(+) + dTDP-4-dehydro-6-deoxy-L-mannose(2-) + NADPH <-> NADP(+) + dTDP-6-deoxy-beta-L-mannose in the intracellular. dTDP-6-deoxy-L-talose:NADP+ 4-oxidoreductase (EC 1.1.1.133, 1.1.1.134), encoded by Deide_20253 or Deide_2p00360 or MetaCyc_GHOM_3309_MONOMER or MetaCyc_GHOM_2293_MONOMER.
- dTDP-4-dehydro-6-deoxy-L-mannose(2-) <-> dTDP-4-dehydro-6-deoxy-alpha-D-glucose in the intracellular. dTDP-4-dehydro-6-deoxy-D-glucose 3,5-epimerase (EC 5.1.3.13), encoded by Deide_20315 or MetaCyc_GHOM_2305_MONOMER.
- H2O + dTDP-4-dehydro-6-deoxy-alpha-D-glucose <-> dTDP-alpha-D-glucose in the intracellular. dTDPglucose 4,6-hydro-lyase (EC 4.2.1.46), encoded by Deide_20317 or MetaCyc_GHOM_2307_MONOMER.
- H(+) + diphosphate(3-) + dTDP-alpha-D-glucose <-> H(+) + dTTP(3-) + alpha-D-glucose 1-phosphate(2-) in the intracellular. dTTP:alpha-D-glucose-1-phosphate thymidylyltransferase (EC 2.7.7.24, 2.7.7.33), encoded by Deide_20316 or Deide_2p00200 or MetaCyc_GHOM_3293_MONOMER or MetaCyc_GHOM_2176_MONOMER or MetaCyc_GHOM_2306_MONOMER.

Genes: Deide_20253, Deide_2p00360, MetaCyc_GHOM_3309_MONOMER, MetaCyc_GHOM_2293_MONOMER, Deide_20315, MetaCyc_GHOM_2305_MONOMER, Deide_20317, MetaCyc_GHOM_2307_MONOMER, Deide_20316, Deide_2p00200, MetaCyc_GHOM_3293_MONOMER, MetaCyc_GHOM_2176_MONOMER, MetaCyc_GHOM_2306_MONOMER

Subsystem: Polyketide sugar unit biosynthesis